phytate degradation II in an organism or community that the file does not name
Subsystem of iHsaEC21_clean (MSBIDynamics/HMPV-Host-VBOF), a genome-scale metabolic model of an organism or community that the file does not name. It holds 6 reactions and 1 gene.
The model file names no subsystems; reactions are grouped by the subsystem or pathway that their identifiers have in BiGG, VMH, KEGG or MetaCyc, so a group may be only a fragment of its pathway.

- phytate + H2O <=> D-myo-inositol (1,2,3,4,5)-pentakisphosphate + Phosphate in the CCO-CYTOSOL. RXN-10940 (EC 3.1.3.62), encoded by MINPP1 [HS03025].
- D-myo-inositol (1,2,3,4,5)-pentakisphosphate + H2O <=> D-myo-inositol (1,2,3,4) tetrakisphosphate + Phosphate in the CCO-CYTOSOL. RXN-7301 (EC 3.1.3.62), encoded by MINPP1 [HS03025].
- D-myo-inositol (1,2,3,4) tetrakisphosphate + H2O <=> D-myo-inositol (1,2,3) trisphosphate + Phosphate in the CCO-CYTOSOL. RXN-7302 (EC 3.1.3.62), encoded by MINPP1 [HS03025].
- D-myo-inositol (1,2,3,4) tetrakisphosphate + H2O <=> D-myo-inositol (2,3,4) trisphosphate + Phosphate in the CCO-CYTOSOL. RXN-7303 (EC 3.1.3.62), encoded by MINPP1 [HS03025].
- D-myo-inositol (2,3,4) trisphosphate + H2O <=> D-myo-inositol (2,4) bisphosphate + Phosphate in the CCO-CYTOSOL. RXN-7304 (EC 3.1.3.62), encoded by MINPP1 [HS03025].
- D-myo-inositol (2,4) bisphosphate + H2O <=> 1D-myo-inositol 2-monophosphate + Phosphate in the CCO-CYTOSOL. RXN-7305 (EC 3.1.3.62), encoded by MINPP1 [HS03025].